Vitamin B6 metabolism in Bacillus amyloliquefaciens IT-45
Subsystem of Path2Models BMID000000142558, a genome-scale metabolic model of Bacillus amyloliquefaciens IT-45. It holds 9 reactions and 5 genes.
The model assigns no subsystems; reactions are grouped by the KEGG pathway of their KEGG reaction, so a group may be only a fragment of its pathway. Arrows are two-way because the pipeline did not curate directions.

reaction | equation | compartment | EC | gene rule | PMID
MNXR4534_i: ATP:pyridoxal 5'-phosphotransferase | H(+) + pyridoxamine 5'-phosphate(1-) + ADP ⇌ ATP + pyridoxaminium(1+) | intracellular | 2.7.1.35 | KSO_001455 | -
MNXR3064_i: pyridoxamine-5'-phosphate phosphohydrolase | H2O + pyridoxamine 5'-phosphate(1-) ⇌ pyridoxaminium(1+) + phosphate | intracellular | 3.1.3.74 | KSO_001455 | -
MNXR4539_i: ATP:pyridoxine 5'-phosphotransferase | H(+) + pyridoxine 5'-phosphate(2-) + ADP ⇌ ATP + pyridoxine | intracellular | 2.7.1.-, 2.7.1.35 | KSO_001455 | -
MNXR4141_i: pyridoxine-5'-phosphate phosphohydrolase | H2O + pyridoxine 5'-phosphate(2-) ⇌ pyridoxine + phosphate | intracellular | 3.1.3.74 | KSO_001455 | -
MNXR239_i: O-Phospho-4-hydroxy-L-threonine phospho-lyase (adding water) | H2O + 4-(phosphonooxy)-L-threonine ⇌ 4-hydroxy-L-threonine + phosphate | intracellular | 4.2.3.1 | KSO_004455 | -
MNXR32039_i: O-Phospho-4-hydroxy-L-threonine:2-oxoglutarate aminotransferase | 2-oxoglutarate + 4-(phosphonooxy)-L-threonine ⇌ (R)-3-hydroxy-2-oxo-4-(phosphonatoooxy)butanoate + L-glutamate | intracellular | 2.6.1.52 | KSO_014735 | -
MNXR60414_i: Pyridoxal 5-phosphate synthase | H(+) + pyridoxal 5'-phosphate + 3 H2O + L-glutamate + phosphate ⇌ D-ribulose 5-phosphate(2-) + L-glutamine zwitterion + D-glyceraldehyde 3-phosphate | intracellular | 4.3.3.6 | KSO_019350 or KSO_019355 | -
MNXR4538_i: ATP:pyridoxal 5'-phosphotransferase | H(+) + pyridoxal 5'-phosphate + ADP ⇌ ATP + pyridoxal | intracellular | 2.7.1.35 | KSO_001455 | -
MNXR4543_i: pyridoxal-5'-phosphate phosphohydrolase | pyridoxal + phosphate ⇌ pyridoxal 5'-phosphate + H2O | intracellular | 3.1.3.74 | KSO_001455 | -